Arginine biosynthesis - Acinetobacter baumannii LAC-4
KEGG pathway abal00220
Organism: Acinetobacter baumannii LAC-4 (Prokaryotes > Bacteria > other Gammaproteobacteria > Acinetobacter)
The steps and any description are KEGG's general ones. This genome's genes are matched to them by orthology.
Class: Metabolism > Amino acid metabolism

Ornithine biosynthesis, glutamate => ornithine (module M00028, complete in this genome)
(1) L-Glutamate => N-Acetyl-L-glutamate. Acetyl-CoA + L-Glutamate <=> CoA + N-Acetyl-L-glutamate (R00259, EC 2.3.1.1). Catalysed by glutamate N-acetyltransferase / amino-acid N-acetyltransferase: ABLAC_31340; amino-acid N-acetyltransferase: ABLAC_37340.
(2) N-Acetyl-L-glutamate => N-Acetyl-L-glutamate 5-phosphate. ATP + N-Acetyl-L-glutamate <=> ADP + N-Acetyl-L-glutamate 5-phosphate (R02649, EC 2.7.2.8). Catalysed by acetylglutamate kinase: ABLAC_29710.
(3) N-Acetyl-L-glutamate 5-phosphate => N-Acetyl-L-glutamate 5-semialdehyde. N-Acetyl-L-glutamate 5-semialdehyde + Orthophosphate + NADP+ <=> N-Acetyl-L-glutamate 5-phosphate + NADPH + H+ (R03443, EC 1.2.1.38). Catalysed by N-acetyl-gamma-glutamyl-phosphate reductase: ABLAC_27850.
(4) N-Acetyl-L-glutamate 5-semialdehyde => N-Acetylornithine. N-Acetylornithine + 2-Oxoglutarate <=> N-Acetyl-L-glutamate 5-semialdehyde + L-Glutamate (R02283, EC 2.6.1.11). Catalysed by acetylornithine/N-succinyldiaminopimelate aminotransferase: ABLAC_28110.
(5) N-Acetylornithine <=> L-Ornithine. N-Acetylornithine + L-Glutamate <=> L-Ornithine + N-Acetyl-L-glutamate (R02282, EC 2.3.1.35). Catalysed by glutamate N-acetyltransferase / amino-acid N-acetyltransferase: ABLAC_31340.

Arginine biosynthesis, ornithine => arginine (module M00844, complete in this genome)
(1) Carbamoyl phosphate + L-Ornithine => L-Citrulline. Carbamoyl phosphate + L-Ornithine <=> Orthophosphate + L-Citrulline (R01398, EC 2.1.3.3). Catalysed by ornithine carbamoyltransferase: ABLAC_15860.
(2) L-Citrulline + L-Aspartate => N-(L-Arginino)succinate. ATP + L-Citrulline + L-Aspartate <=> AMP + Diphosphate + N-(L-Arginino)succinate (R01954, EC 6.3.4.5). Catalysed by argininosuccinate synthase: ABLAC_18620.
(3) N-(L-Arginino)succinate => L-Arginine + Fumarate. N-(L-Arginino)succinate <=> Fumarate + L-Arginine (R01086, EC 4.3.2.1). Catalysed by argininosuccinate lyase: ABLAC_35220.

Ornithine-ammonia cycle (module M00978, partly present)
(1) Ammonia => L-Glutamine. ATP + L-Glutamate + Ammonia <=> ADP + Orthophosphate + L-Glutamine (R00253, EC 6.3.1.2). Catalysed by glutamine synthetase: ABLAC_11100.
(2) L-Glutamine => Carbamoyl phosphate. 2 ATP + L-Glutamine + HCO3- + H2O <=> 2 ADP + Orthophosphate + L-Glutamate + Carbamoyl phosphate (R00575, EC 6.3.5.5). Catalysed by carbamoyl-phosphate synthase large subunit: ABLAC_08120; carbamoyl-phosphate synthase small subunit: ABLAC_08130.
(3) Carbamoyl phosphate => L-Citrulline. Reaction R01398 (ABLAC_15860), as in step 1 of module M00844.
(4) L-Citrulline => N-(L-Arginino)succinate. Reaction R01954 (ABLAC_18620), as in step 2 of module M00844.
(5) N-(L-Arginino)succinate => L-Arginine. Reaction R01086 (ABLAC_35220), as in step 3 of module M00844.
(6) L-Arginine => CO2 + Ammonia. Reaction R13308. No gene is listed for this step.

Further reactions
L-Glutamate <=> Ammonia. L-Glutamate + NAD+ + H2O <=> 2-Oxoglutarate + Ammonia + NADH + H+ (R00243, EC 1.4.1.3). Catalysed by glutamate dehydrogenase (NAD(P)+): ABLAC_03680.
L-Glutamate <=> Ammonia. L-Glutamate + NADP+ + H2O <=> 2-Oxoglutarate + Ammonia + NADPH + H+ (R00248, EC 1.4.1.3, 1.4.1.4). Catalysed by glutamate dehydrogenase (NAD(P)+): ABLAC_03680; glutamate dehydrogenase (NADP+): ABLAC_17970.
L-Glutamine => Ammonia. L-Glutamine + H2O <=> L-Glutamate + Ammonia (R00256, EC 3.5.1.2, 3.5.1.38, 6.3.5.5). Catalysed by glutaminase: ABLAC_17290; carbamoyl-phosphate synthase large subunit: ABLAC_08120; carbamoyl-phosphate synthase small subunit: ABLAC_08130; glutamin-(asparagin-)ase: ABLAC_22980.
Urea <=> Urea-1-carboxylate. ATP + Urea + HCO3- <=> ADP + Orthophosphate + Urea-1-carboxylate (R00774, EC 6.3.4.6). Catalysed by urea/guanidine carboxylase: ABLAC_21150.
Urea-1-carboxylate => CO2. Urea-1-carboxylate + H2O <=> 2 CO2 + 2 Ammonia (R00005, EC 3.5.1.54). Catalysed by allophanate hydrolase: ABLAC_21210.
Urea => Ammonia + HCO3-. Urea + 2 H2O <=> HCO3- + 2 Ammonia (R13420, EC 3.5.1.5). Catalysed by urease subunit alpha: ABLAC_17850; urease subunit beta: ABLAC_17840; urease subunit gamma: ABLAC_17830.
2-Oxoglutarate => L-Glutamate. L-Alanine + 2-Oxoglutarate <=> Pyruvate + L-Glutamate (R00258, EC 2.6.1.2). Catalysed by alanine-synthesizing transaminase: ABLAC_23000.
2-Oxoglutarate => L-Glutamate. L-Aspartate + 2-Oxoglutarate <=> Oxaloacetate + L-Glutamate (R00355, EC 2.6.1.1). Catalysed by aspartate aminotransferase: ABLAC_09640.

Modules complete in this genome
Ornithine biosynthesis, glutamate => ornithine (M00028)
Arginine biosynthesis, ornithine => arginine (M00844)
